Reactions with no subsystem in an organism or community that the file does not name
Subsystem of 2025-01-08_Scott_draft-model-from-KBase_PHB_Michelle (C-CoMP-STC/GEM-mit1002), a genome-scale metabolic model of an organism or community that the file does not name. It holds 120 reactions and 81 genes.

reaction | equation | compartment | EC | gene rule | PMID
rxn05250_c0: FACOAL160(ISO) | ATP + CoA + fa6 -> PPi + AMP + fa6coa | cytosol | 6.2.1.3 | 3251_gene | -
rxn10210_c0: isohexadecanoyl-glycerol-3-phosphate O-acyltransferase | Glycerol-3-phosphate + fa6coa -> CoA + 1-isohexadecanoyl-sn-glycerol 3-phosphate | cytosol | 2.3.1.15 | 3918_gene | -
rxn10297_c0: isohexadecanoyl-lipoteichoic acid synthesis (n=24), linked, unsubstituted | 24 CDPglycerol + Diglucosyl-1,2 diisohexadecanoylglycerol <-> 24 CMP + 24 H+ + Isohexadecanoyllipoteichoic acid (n=24), linked, unsubstituted | cytosol | 2.7.8.12 | 30_gene | -
rxn10315_c0: isohexadecanoyl-lipoteichoic acid synthesis (n=24), linked, N-acetylglucosamine substituted | 24 UDP-N-acetylglucosamine + Isohexadecanoyllipoteichoic acid (n=24), linked, unsubstituted <-> 24 UDP + Isohexadecanoyllipoteichoic acid (n=24), linked, N-acetyl-D-glucosamine | cytosol | 2.7.8.- | 953_gene | -
rxn05457_c0: [Acyl-carrier-protein] acetyltransferase | CoA + Myristoyl-ACP <-> Myristoyl-CoA + ACP | cytosol | - | 1663_gene | -
rxn10203_c0: myristoyl-glycerol-3-phosphate O-acyltransferase | Glycerol-3-phosphate + Myristoyl-CoA -> CoA + 1-tetradecanoyl-sn-glycerol 3-phosphate | cytosol | 2.3.1.15 | 3918_gene | -
bio1_biomass: GramNegativeBiomass | 0.0121667 DNA + 0.544167 Protein + 0.191167 mRNA + 0.00160004 CoA + 0.00160004 ACP + 0.00160004 NAD + 0.00160004 NADP + 0.00160004 K+ + 0.00160004 Mg + 0.00160004 fe3 + 0.00160004 Ca2+ + 0.00160004 Cl- + 0.00160004 Co2+ + 0.00160004 Cu2+ + 0.00160004 FAD + 0.00160004 Fe2+ + 0.00160004 Mn2+ + 0.00160004 Sulfate + 0.00160004 Zn2+ + 0.00160004 Pyridoxal phosphate + 0.00160004 Riboflavin + 0.00160004 S-Adenosyl-L-methionine + 0.00160004 10-Formyltetrahydrofolate + 0.00160004 Tetrahydrofolate + 0.00160004 5-Methyltetrahydrofolate + 0.00160004 GSH + 0.00160004 Heme + 0.00160004 Siroheme + 0.00160004 Spermidine + 0.00160004 Putrescine + 0.00160004 TPP + 0.00160004 Ubiquinone-8 + 0.00160004 2-Demethylmenaquinone 8 + 0.00160004 Menaquinone 8 + 0.00160004 Calomide + 0.0248035 Stearoylcardiolipin (B. subtilis) + 0.0248035 Phosphatidylglycerol dioctadecanoyl + 0.0248035 phosphatidylethanolamine dioctadecanoyl + 0.0320793 Lauroyl-KDO2-lipid IV(A) + 0.0320793 Bactoprenyl diphosphate + 0.0320793 Peptidoglycan polymer (n subunits) + 40 ATP + 40 H2O + 0.1 2-methyl-3-ketobutyrate -> 0.00160004 apo-ACP + 39.9984 Phosphate + 0.00160004 Dimethylbenzimidazole + 0.00160004 Cobinamide + 0.0320793 Peptidoglycan polymer (n-1 subunits) + 40 ADP + 40 H+ + Biomass | cytosol | - | - | -
rxn10199_c0: Peptidoglycan subunit synthesis | Undecaprenyl-diphospho-N-acetylmuramoyl--N-acetylglucosamine-L-ala-D-glu-meso-2-6-diaminopimeloyl-D-ala-D-ala + Peptidoglycan polymer (n-1 subunits) <-> Bactoprenyl diphosphate + Peptidoglycan polymer (n subunits) | cytosol | - | 438_gene and 392_gene | -
rxn10225_c0: isohexadecanoyl-phosphatidate cytidylyltransferase | CTP + 1,2-diisohexadecanoyl-sn-glycerol 3-phosphate -> PPi + H+ + CDP-1,2-diisohexadecanoylglycerol | cytosol | 2.7.7.41 | 983_gene | -
rxn11944_c0: Methyltransferase | S-Adenosyl-L-methionine + Tetrahydropteroyltri-L-glutamate -> S-Adenosyl-homocysteine + H+ + 5-Methyltetrahydropteroyltri-L-glutamate | cytosol | 2.1.1.- | 2265_gene | -
rxn33978_c0: S-Adenylhomocysteine Hydrolase | H2O + S-Adenosyl-homocysteine -> Adenosine + 2-Amino-4-mercaptobutyric acid | cytosol | 3.3.1.1 | - | -
rxn33979_c0: Methionine Synthase | 5-Methyltetrahydrofolate + 2-Amino-4-mercaptobutyric acid -> L-Methionine + Tetrahydrofolate | cytosol | 2.1.1.13 | - | -
rxn05296_c0: Protein synthesis (B. subtilis) | 0.388589 L-Glutamate + 27.685 H2O + 35.595 ATP + 0.904338 Glycine + 0.759012 L-Alanine + 0.506271 L-Lysine + 0.356206 L-Aspartate + 0.437557 L-Arginine + 0.388589 L-Glutamine + 0.318295 L-Serine + 0.226677 L-Methionine + 0.0837204 L-Tryptophan + 0.274066 L-Phenylalanine + 0.21404 L-Tyrosine + 0.135058 L-Cysteine + 0.665814 L-Leucine + 0.140587 L-Histidine + 0.326983 L-Proline + 0.356206 L-Asparagine + 0.624744 L-Valine + 0.374372 L-Threonine + 0.428869 L-Isoleucine -> Protein + 35.595 ADP + 35.595 Phosphate + 35.595 H+ | cytosol | - | 561_gene and 50_gene and 1100_gene and 375_gene and 372_gene and 365_gene and 374_gene and 369_gene and 1354_gene and 1271_gene and 994_gene and 1159_gene and 978_gene and 370_gene and 1572_gene and 373_gene and 2655_gene and 1660_gene and 1702_gene and 1182_gene and 1289_gene and 1268_gene and 3546_gene and 793_gene and 1571_gene and 1540_gene and 1538_gene and 1541_gene and 51_gene and 371_gene and 366_gene and 368_gene and 560_gene and 367_gene and 792_gene and 2406_gene | -
rxn12635_c0: aminopeptidase | H2O + Gly-Met <-> Glycine + L-Methionine | cytosol | 3.4.13.18 | 3178_gene or 1948_gene or 1614_gene or 1614_gene | -
rxn12846_c0: Gly-Phe aminopeptidase | H2O + Gly-Phe <-> Glycine + L-Phenylalanine | cytosol | 3.4.11.2 | 3178_gene or 1948_gene or 1614_gene or 1614_gene | -
rxn12641_c0: aminopeptidase | H2O + L-alanylglycine <-> Glycine + L-Alanine | cytosol | 3.4.13.18 | 3178_gene or 1948_gene or 1614_gene or 1614_gene | -
rxn12847_c0: Gly-Try aminopeptidase | H2O + Gly-Tyr <-> Glycine + L-Tyrosine | cytosol | 3.4.11.2 | 3178_gene or 1948_gene or 1614_gene or 1614_gene | -
rxn12646_c0: aminopeptidase | H2O + Gly-Gln <-> Glycine + L-Glutamine | cytosol | 3.4.13.18 | 3178_gene or 1948_gene or 1614_gene or 1614_gene | -
rxn12844_c0: Gly-Cys aminopeptidase | H2O + Gly-Cys <-> Glycine + L-Cysteine | cytosol | 3.4.11.2 | 3178_gene or 1948_gene or 1614_gene or 1614_gene | -
rxn12845_c0: Gly-Leu aminopeptidase | H2O + Gly-Leu <-> Glycine + L-Leucine | cytosol | 3.4.11.2 | 3178_gene or 1948_gene or 1614_gene or 1614_gene | -
rxn12645_c0: methionyl aminopeptidase | H2O + gly-asn-L <-> Glycine + L-Asparagine | cytosol | - | 3178_gene or 1948_gene or 1614_gene or 1614_gene | -
rxn00273_c0: Acetyl-CoA:glycine C-acetyltransferase | Acetyl-CoA + Glycine -> CoA + 2-Amino-acetoacetate | cytosol | 2.3.1.29 | - | -
rxn12639_c0: aminopeptidase | H2O + Ala-Gln <-> L-Alanine + L-Glutamine | cytosol | 3.4.13.18 | 3178_gene or 1948_gene | -
rxn12644_c0: methionyl aminopeptidase | H2O + ala-L-Thr-L <-> L-Alanine + L-Threonine | cytosol | - | 3178_gene or 1948_gene or 1614_gene or 1614_gene | -
rxn12640_c0: methionyl aminopeptidase | H2O + ala-L-glu-L <-> L-Glutamate + L-Alanine | cytosol | - | 3178_gene or 1948_gene or 1614_gene or 1614_gene | -
rxn02792_c0: gamma-glutamyltranspeptidase family protein | L-Glutamate + H+ + L-3-Cyanoalanine -> H2O + CO2 + gamma-Glutamyl-3-aminopropiononitrile | cytosol | 2.3.2.2 | 402_gene | -
rxn12633_c0: aminopeptidase | H2O + ala-L-asp-L <-> L-Alanine + L-Aspartate | cytosol | 3.4.13.18 | 3178_gene or 1948_gene or 1614_gene or 1614_gene | -
rxn12642_c0: aminopeptidase | H2O + Ala-His <-> L-Alanine + L-Histidine | cytosol | 3.4.13.18 | 3178_gene or 1948_gene or 1614_gene or 1614_gene | -
rxn12636_c0: methionyl aminopeptidase | H2O + H+ + met-L-ala-L <-> L-Alanine + L-Methionine | cytosol | - | 3178_gene or 1948_gene or 1614_gene or 1614_gene | -
rxn11130_c0: rxn11130 | NAD + L-Threonine -> NADH + H+ + 2-Amino-acetoacetate | cytosol | - | - | -
rxn04989_c0: L-phenylalanine,tetrahydrobiopterin:oxygen oxidoreductase(4-hydroxylating) | O2 + L-Phenylalanine + Tetrahydrobiopterin -> L-Tyrosine + 4a-Hydroxytetrahydrobiopterin | cytosol | 1.14.16.1 | 1115_gene | -
rxn03236_c0: 4a-hydroxytetrahydrobiopterin hydro-lyase | 4a-Hydroxytetrahydrobiopterin <-> H2O + Dihydrobiopterin | cytosol | 4.2.1.96 | 1694_gene | -
rxn05386_c0: 5-methyl-3-hydroxy-hexanoyl-ACP hydro-lyase | 5-methyl-3-hydroxy-hexanoyl-ACP <-> H2O + 5-methyl-trans-hex-2-enoyl-ACP | cytosol | 4.2.1.0 | 988_gene | -
rxn05390_c0: 7-methyl-3-hydroxy-octanoyl-ACP hydro-lyase | 7-methyl-3-hydroxy-octanoyl-ACP <-> H2O + 7-methyl-trans-oct-2-enoyl-ACP | cytosol | 4.2.1.0 | 988_gene | -
rxn00460_c0: UTP:pyruvate 2-O-phosphotransferase | Pyruvate + UTP -> UDP + Phosphoenolpyruvate + H+ | cytosol | 2.7.1.40 | 2326_gene | -
rxn12638_c0: methionyl aminopeptidase | H2O + gly-pro-L -> Glycine + L-Proline | cytosol | - | 3178_gene or 1948_gene or 1614_gene or 1614_gene | -
rxn13741_c0: proline oxidase | L-Proline + Ubiquinone-8 -> H+ + 1-Pyrroline-5-carboxylate + Ubiquinol-8 | cytosol | 1.5.1.2 | 617_gene | -
rxn05248_c0: FACOAL150(anteiso) | ATP + CoA + fa4 -> PPi + AMP + fa4coa | cytosol | 6.2.1.3 | 3251_gene | -
rxn10209_c0: anteisopentadecanoyl-glycerol-3-phosphate O-acyltransferase | Glycerol-3-phosphate + fa4coa -> CoA + 1-anteisopentadecanoyl-sn-glycerol 3-phosphate | cytosol | 2.3.1.15 | 3918_gene | -
rxn10222_c0: isotetradecanoyl-phosphatidate cytidylyltransferase | CTP + 1,2-diisotetradecanoyl-sn-glycerol 3-phosphate -> PPi + H+ + CDP-1,2-diisotetradecanoylglycerol | cytosol | 2.7.7.41 | 983_gene | -
rxn10292_c0: isoheptadecanoyl-lipoteichoic acid synthesis (n=24), linked, unsubstituted | 24 CDPglycerol + Diglucosyl-1,2 diisoheptadecanoylglycerol <-> 24 CMP + 24 H+ + Isoheptadecanoyllipoteichoic acid (n=24), linked, unsubstituted | cytosol | 2.7.8.12 | 30_gene | -
rxn06673_c0: Acetyl-CoA:carbon-dioxide ligase (ADP-forming) | Acetyl-CoA + Carboxybiotin-carboxyl-carrier protein -> Malonyl-CoA + Holo-[carboxylase] | cytosol | 6.4.1.2 | 993_gene | -
rxn10291_c0: stearoyl-lipoteichoic acid synthesis (n=24), linked, unsubstituted | 24 CDPglycerol + Diglucosyl-1,2 distearoylglycerol <-> 24 CMP + 24 H+ + Stearoyllipoteichoic acid (n=24), linked, unsubstituted | cytosol | 2.7.8.12 | 30_gene | -
rxn10309_c0: stearoyl-lipoteichoic acid synthesis (n=24), linked, N-acetylglucosamine substituted | 24 UDP-N-acetylglucosamine + Stearoyllipoteichoic acid (n=24), linked, unsubstituted <-> 24 UDP + Stearoyllipoteichoic acid (n=24), linked, N-acetyl-D-glucosamine | cytosol | 2.7.8.- | 953_gene | -
rxn05398_c0: 11-methyl-3-hydroxy-dodecanoyl-ACP hydro-lyase | 11-methyl-3-hydroxy-dodecanoyl-ACP <-> H2O + 11-methyl-trans-dodec-2-enoyl-ACP | cytosol | 4.2.1.0 | 988_gene | -
rxn05381_c0: 14-methyl-3-hydroxy-hexa-decanoyl-ACP hydro-lyase | 14-methyl-3-hydroxy-hexa-decanoyl-ACP <-> H2O + 14-methyl-trans-hexa-dec-2-enoyl-ACP | cytosol | 4.2.1.0 | 988_gene | -
rxn05735_c0: aldehyde dehydrogenase (aminoacetaldehyde, NAD) | H2O + NAD + Aminoacetaldehyde -> NADH + Glycine + 2 H+ | cytosol | - | 517_gene | -
rxn12643_c0: aminopeptidase | H2O + Ala-Leu -> L-Alanine + L-Leucine | cytosol | 3.4.13.18 | 3178_gene or 1948_gene or 1614_gene or 1614_gene | -
rxn10294_c0: isotetradecanoyl-lipoteichoic acid synthesis (n=24), linked, unsubstituted | 24 CDPglycerol + Diglucosyl-1,2 diisotetradecanoylglycerol <-> 24 CMP + 24 H+ + Isotetradecanoyllipoteichoic acid (n=24), linked, unsubstituted | cytosol | 2.7.8.12 | 30_gene | -
rxn10312_c0: isotetradecanoyl-lipoteichoic acid synthesis (n=24), linked, N-acetylglucosamine substituted | 24 UDP-N-acetylglucosamine + Isotetradecanoyllipoteichoic acid (n=24), linked, unsubstituted <-> 24 UDP + Isotetradecanoyllipoteichoic acid (n=24), linked, N-acetyl-D-glucosamine | cytosol | 2.7.8.- | 953_gene | -
rxn00411_c0: CTP:pyruvate 2-O-phosphotransferase | Pyruvate + CTP -> Phosphoenolpyruvate + H+ + CDP | cytosol | 2.7.1.40 | 2326_gene | -
rxn05406_c0: 15-methyl-3-hydroxy-hexa-decanoyl-ACP hydro-lyase | 15-methyl-3-hydroxy-hexa-decanoyl-ACP <-> H2O + 15-methyl-trans-hexa-dec-2-enoyl-ACP | cytosol | 4.2.1.0 | 988_gene | -
rxn05251_c0: FACOAL170(anteiso) | ATP + CoA + fa12 -> PPi + AMP + fa12coa | cytosol | 6.2.1.3 | 3251_gene | -
rxn10206_c0: anteisoheptadecanoyl-glycerol-3-phosphate O-acyltransferase | Glycerol-3-phosphate + fa12coa -> CoA + 1-anteisoheptadecanoyl-sn-glycerol 3-phosphate | cytosol | 2.3.1.15 | 3918_gene | -
rxn10224_c0: anteisopentadecanoyl-phosphatidate cytidylyltransferase | CTP + 1,2-dianteisopentadecanoyl-sn-glycerol 3-phosphate -> PPi + H+ + CDP-1,2-dianteisopentadecanoylglycerol | cytosol | 2.7.7.41 | 983_gene | -
rxn00066_c0: NADH:hydrogen-peroxide oxidoreductase | NADH + H2O2 + H+ -> 2 H2O + NAD | cytosol | 1.11.1.1 | 1711_gene and 1710_gene | -
rxn10221_c0: anteisoheptadecanoyl-phosphatidate cytidylyltransferase | CTP + 1,2-dianteisoheptadecanoyl-sn-glycerol 3-phosphate -> PPi + H+ + CDP-1,2-dianteisoheptadecanoylglycerol | cytosol | 2.7.7.41 | 983_gene | -
rxn05373_c0: 10-methyl-3-hydroxy-dodecanoyl-ACP hydro-lyase | 10-methyl-3-hydroxy-dodecanoyl-ACP <-> H2O + 10-methyl-trans-dodec-2-enoyl-ACP | cytosol | 4.2.1.0 | 988_gene | -
rxn05460_c0: 3-Oxooctodecanoyl-ACP:malonyl-[acyl-carrier-protein] C-acyltransferase (decarboxylating) | hexadecanoyl-acp + Malonyl-acyl-carrierprotein- -> CO2 + ACP + 3-Oxooctodecanoyl-ACP | cytosol | 2.3.1.0 | 1666_gene | -
rxn05461_c0: 3-Hydroxyoctodecanoyl-ACP:NADP+ oxidoreductase | NADPH + H+ + 3-Oxooctodecanoyl-ACP <-> NADP + 3-Hydroxyoctodecanoyl-ACP | cytosol | 1.1.1.0 | 1664_gene | -
rxn05462_c0: trans-Octodec-2-enoyl-ACP hydro-lyase | 3-Hydroxyoctodecanoyl-ACP <-> H2O + trans-Octodec-2-enoyl-ACP | cytosol | 4.2.1.0 | 988_gene | -
rxn10296_c0: anteisopentadecanoyl-lipoteichoic acid synthesis (n=24), linked, unsubstituted | 24 CDPglycerol + Diglucosyl-1,2 dianteisopentadecanoylglycerol <-> 24 CMP + 24 H+ + Anteisopentadecanoyllipoteichoic acid (n=24), linked, unsubstituted | cytosol | 2.7.8.12 | 30_gene | -
rxn10314_c0: anteisopentadecanoyl-lipoteichoic acid synthesis (n=24), linked, N-acetylglucosamine substituted | 24 UDP-N-acetylglucosamine + Anteisopentadecanoyllipoteichoic acid (n=24), linked, unsubstituted <-> 24 UDP + Anteisopentadecanoyllipoteichoic acid (n=24), linked, N-acetyl-D-glucosamine | cytosol | 2.7.8.- | 953_gene | -
rxn10293_c0: anteisoheptadecanoyl-lipoteichoic acid synthesis (n=24), linked, unsubstituted | 24 CDPglycerol + Diglucosyl-1,2 dianteisoheptadecanoylglycerol <-> 24 CMP + 24 H+ + Anteisoheptadecanoyllipoteichoic acid (n=24), linked, unsubstituted | cytosol | 2.7.8.12 | 30_gene | -
rxn05294_c0: DNA synthesis | 0.516638 dATP + 0.516638 dGTP + 0.516638 dCTP + 0.516638 TTP -> DNA + 2.06655 PPi | cytosol | - | 1637_gene and 1_gene and 1670_gene and 3249_gene and 0_gene and 1843_gene and 1381_gene and 184_gene and 1627_gene and 3_gene and 1380_gene and 992_gene | -
rxn05247_c0: FACOAL140(ISO) | ATP + CoA + fa1 -> PPi + AMP + fa1coa | cytosol | 6.2.1.3 | 3251_gene | -
rxn10207_c0: isotetradecanoyl-glycerol-3-phosphate O-acyltransferase | Glycerol-3-phosphate + fa1coa -> CoA + 1-isotetradecanoyl-sn-glycerol 3-phosphate | cytosol | 2.3.1.15 | 3918_gene | -
rxn10202_c0: glycerol-3-phosphate: acyl-coa acyltransferase (16:0) | H+ + Glycerol-3-phosphate + Palmitoyl-CoA -> CoA + 1-hexadecanoyl-sn-glycerol 3-phosphate | cytosol | 2.3.1.15 | 3918_gene | -
rxn05252_c0: FACOAL170(ISO) | ATP + CoA + fa11 -> PPi + AMP + fa11coa | cytosol | 6.2.1.3 | 3251_gene | -
rxn10205_c0: isoheptadecanoyl-glycerol-3-phosphate O-acyltransferase | Glycerol-3-phosphate + fa11coa -> CoA + 1-isoheptadecanoyl-sn-glycerol 3-phosphate | cytosol | 2.3.1.15 | 3918_gene | -
rxn10295_c0: isopentadecanoyl-lipoteichoic acid synthesis (n=24), linked, unsubstituted | 24 CDPglycerol + Diglucosyl-1,2 diisopentadecanoylglycerol <-> 24 CMP + 24 H+ + Isopentadecanoyllipoteichoic acid (n=24), linked, unsubstituted | cytosol | 2.7.8.12 | 30_gene | -
rxn10313_c0: isopentadecanoyl-lipoteichoic acid synthesis (n=24), linked, N-acetylglucosamine substituted | 24 UDP-N-acetylglucosamine + Isopentadecanoyllipoteichoic acid (n=24), linked, unsubstituted <-> 24 UDP + Isopentadecanoyllipoteichoic acid (n=24), linked, N-acetyl-D-glucosamine | cytosol | 2.7.8.- | 953_gene | -
rxn05361_c0: 4-methyl-3-hydroxy-hexanoyl-ACP hydro-lyase | 4-methyl-3-hydroxy-hexanoyl-ACP <-> H2O + 4-methyl-trans-hex-2-enoyl-ACP | cytosol | 4.2.1.0 | 988_gene | -
rxn05249_c0: FACOAL150(ISO) | ATP + CoA + fa3 -> PPi + AMP + fa3coa | cytosol | 6.2.1.3 | 3251_gene | -
rxn10208_c0: isopentadecanoyl-glycerol-3-phosphate O-acyltransferase | Glycerol-3-phosphate + fa3coa -> CoA + 1-isopentadecanoyl-sn-glycerol 3-phosphate | cytosol | 2.3.1.15 | 3918_gene | -
rxn10223_c0: isopentadecanoyl-phosphatidate cytidylyltransferase | CTP + 1,2-diisopentadecanoyl-sn-glycerol 3-phosphate -> PPi + H+ + CDP-1,2-diisopentadecanoylglycerol | cytosol | 2.7.7.41 | 983_gene | -
rxn10290_c0: myristoyl-lipoteichoic acid synthesis (n=24), linked, unsubstituted | 24 CDPglycerol + Diglucosyl-1,2 dimyristoylglycerol <-> 24 CMP + 24 H+ + Myristoyllipoteichoic acid (n=24), linked, unsubstituted | cytosol | 2.7.8.12 | 30_gene | -
rxn10308_c0: myristoyl-lipoteichoic acid synthesis (n=24), linked, N-acetylglucosamine substituted | 24 UDP-N-acetylglucosamine + Myristoyllipoteichoic acid (n=24), linked, unsubstituted <-> 24 UDP + Myristoyllipoteichoic acid (n=24), linked, N-acetyl-D-glucosamine | cytosol | 2.7.8.- | 953_gene | -
rxn05740_c0: 1,4-alpha-glucan-branching enzyme | Phosphate + Glycogen <-> Glucose-1-phosphate + glycogen(n-1) | cytosol | - | 1473_gene | -
rxn10192_c0: CDP-glycerol:poly(glycerophosphate) glycerophosphotransferase | 45 CDPglycerol + N-Acetyl-beta-D-mannosaminyl-1,4-N-acetyl-D- glucosaminyldiphosphoundecaprenol <-> 45 CMP + 45 H+ + Prenol-45n teichoic acid | cytosol | 2.7.8.12 | 30_gene | -
rxn05295_c0: mRNA synthesis | 0.524496 ATP + 0.644609 GTP + 0.400378 CTP + 0.432409 UTP -> mRNA + 2.00189 PPi | cytosol | - | 1698_gene and 2457_gene | -
rxn10289_c0: palmitoyl-lipoteichoic acid synthesis (n=24), linked, unsubstituted | 24 CDPglycerol + Diglucosyl-1,2 dipalmitoylglycerol <-> 24 CMP + 24 H+ + Palmitoyllipoteichoic acid (n=24), linked, unsubstituted | cytosol | 2.7.8.12 | 30_gene | -
rxn10307_c0: palmitoyl-lipoteichoic acid synthesis (n=24), linked, N-acetylglucosamine substituted | 24 UDP-N-acetylglucosamine + Palmitoyllipoteichoic acid (n=24), linked, unsubstituted <-> 24 UDP + Palmitoyllipoteichoic acid (n=24), linked, N-acetyl-D-glucosamine | cytosol | 2.7.8.- | 953_gene | -
rxn06526_c0: protein-dithiol:NADP+ oxidoreductase | NADP + Protein dithiol <-> NADPH + H+ + Protein disulfide | cytosol | 1.8.1.8 | 3818_gene | -
rxn10220_c0: isoheptadecanoyl-phosphatidate cytidylyltransferase | CTP + 1,2-diisoheptadecanoyl-sn-glycerol 3-phosphate -> PPi + H+ + CDP-1,2-diisoheptadecanoylglycerol | cytosol | 2.7.7.41 | 983_gene | -
rxn14159_c0: Ferredoxin:NADP+ oxidoreductase | NADPH + 2 Oxidizedferredoxin -> NADP + H+ + 2 Reducedferredoxin | cytosol | 1.18.1.2 | 2566_gene | -
rxn14061_c0: trans,trans,cis-geranylgeranyl-diphosphate:isopentenyl-diphosphategeranylgeranylcistransferase | Isopentenyldiphosphate + trans,trans,cis-Geranylgeranyl diphosphate -> PPi + H+ + ditrans,dicis-Pentaprenyl diphosphate | cytosol | 2.5.1.31, 2.5.1.- | 982_gene | -
rxn14333_c0: ditrans,dicis-pentaprenyl-diphosphate:isopentenyl-diphosphatepentaprenylcistransferase | Isopentenyldiphosphate + ditrans,dicis-Pentaprenyl diphosphate -> PPi + H+ + ditrans,tricis-Hexaprenyl diphosphate | cytosol | 2.5.1.31, 2.5.1.- | 982_gene | -
rxn14334_c0: ditrans,tricis-hexaprenyl-diphosphate:isopentenyl-diphosphatehexaprenylcistransferase | Isopentenyldiphosphate + ditrans,tricis-Hexaprenyl diphosphate -> PPi + H+ + ditrans,tetracis-Heptaprenyl diphosphate | cytosol | 2.5.1.31, 2.5.1.- | 982_gene | -
rxn14040_c0: ditrans,tetracis-heptaprenyl-diphosphate:isopentenyl-diphosphateheptaprenylcistransferase | Isopentenyldiphosphate + ditrans,tetracis-Heptaprenyl diphosphate -> PPi + H+ + ditrans,pentacis-Octaprenyl diphosphate | cytosol | 2.5.1.31, 2.5.1.- | 982_gene | -
rxn14011_c0: ditrans,pentacis-octaprenyl-diphosphate:isopentenyl-diphosphateoctaprenylcistransferase | Isopentenyldiphosphate + ditrans,pentacis-Octaprenyl diphosphate -> PPi + H+ + ditrans,hexacis-Nonaprenyl diphosphate | cytosol | 2.5.1.31, 2.5.1.- | 982_gene | -
rxn13957_c0: ditrans,hexacis-nonaprenyl-diphosphate:isopentenyl-diphosphatenonaprenylcistransferase | Isopentenyldiphosphate + ditrans,hexacis-Nonaprenyl diphosphate -> PPi + H+ + all trans Decaprenyl diphosphate | cytosol | 2.5.1.31, 2.5.1.- | 982_gene | -
rxn05030_c0: di-trans,poly-cis-decaprenyl-diphosphate:isopentenyl-diphosphate undecaprenylcistransferase | Isopentenyldiphosphate + all trans Decaprenyl diphosphate -> PPi + H+ + Bactoprenyl diphosphate | cytosol | 2.5.1.31, 2.5.1.- | 982_gene | -
rxn19704_c0: Flavodoxin--NADP(+) reductase | NADP + H+ + Reduced-flavodoxins <-> NADPH + Oxidized-flavodoxins | cytosol | 1.19.1.1, 1.18.1.2 | 2566_gene and 259_gene | -
rxn41965_c0: Knallgas reaction | O2 + 2 H2 -> 2 H2O | cytosol | - | 266_gene and 265_gene | -
rxn04132_c0: rxn04132 | H2O + 5-Hydroxyisourate -> CO2 + H+ + (R)-Allantoin | cytosol | - | - | -
rxn04133_c0: rxn04133 | H2O + 5-Hydroxyisourate -> CO2 + H+ + Allantoin | cytosol | - | - | -
rxn23589_c0: RXN-13329 | NH3 + Glyoxalate -> H2O + Iminoglycine | cytosol | - | - | -
rxn30594_c0: ACETOLACTREDUCTOISOM-RXN | NADPH + H+ + ALCTT -> NADP + 2,3-dihydroxy-isovalerate | cytosol | - | - | -
rxn34051_c0: Amidophosphoribosyl Transferase | H2O + PRPP + Glutamine -> PPi + L-Glutamate + H+ + 5-Phosphoribosylamine | cytosol | 2.4.2.14 | - | -
rxn20491_c0: oligogalacturonide lyase | 4-(4-Deoxy-alpha-D-gluc-4-enuronosyl)-D-galacturonate -> 2 5-keto-4-deoxyuronate | cytosol | 4.2.2.6 | - | -
rxn00973_c0: citrate hydroxymutase | Citrate -> Isocitrate | cytosol | 4.2.1.3 | - | -
rxn30050_c0: Phosphofructokinase | ATP + H+ + D-Tagatose 6-phosphate -> ADP + D-Tagatose 1,6-biphosphate | cytosol | 2.7.1.11 | - | -
rxn02850_c0: (+/-)-trans-acenaphthene-1,2-diol:NADP+ oxidoreductase | 2 NADP + (+/-)-trans-Acenaphthene-1,2-diol -> 2 NADPH + 2 H+ + Acenaphthoquinone | cytosol | 1.10.1.1 | - | -
rxn06680_c0: ATP:[isocitrate dehydrogenase (NADP+)] phosphotransferase | ATP + [Isocitrate dehydrogenase (NADP+)] -> ADP + H+ + [Isocitrate dehydrogenase (NADP+)] phosphate | cytosol | 2.7.11.5 | - | -
rxn31367_c0: alpha-xylosidase, putative | H2O + alpha-D-galactoside galactohydrolase; Melibiose -> D-Glucose + Galactose | cytosol | 3.2.1.20, 3.2.1.22 | - | -
rxn07225_c0: diamine:2-oxoglutarate aminotransferase | 2-Oxoglutarate + alpha,omega-Diamine -> L-Glutamate + omega-Aminoaldehyde | cytosol | 2.6.1.29 | - | -
rxn33602_c0: alpha-D-Glucose 6-phosphate ketol-isomerase | 6-O-phosphonato-alpha-D-glucopyranose -> D-fructose-6-phosphate | cytosol | 5.3.1.9 | - | -
rxn00551_c0: diphosphate:D-fructose-6-phosphate 1-phosphotransferase | PPi + D-fructose-6-phosphate -> Phosphate + H+ + D-fructose-1,6-bisphosphate | cytosol | 2.7.1.90 | - | -
rxn33754_c0: 6-phosphofructokinase | ATP + D-fructose-6-phosphate -> ADP + H+ + 1,6-di-O-phosphonato-beta-D-fructofuranose | cytosol | 2.7.1.11 | - | -
rxn33589_c0: Fructose-bisphosphatase | H2O + 1,6-di-O-phosphonato-beta-D-fructofuranose -> Phosphate + D-fructose-6-phosphate | cytosol | 3.1.3.11 | - | -
rxn32338_c0: Diphosphate--fructose-6-phosphate 1-phosphotransferase | PPi + D-fructose-6-phosphate -> Phosphate + H+ + 1,6-di-O-phosphonato-beta-D-fructofuranose | cytosol | 2.7.1.90 | - | -
rxn00559_c0: D-mannose-6-phosphate aldose-ketose-isomerase | D-mannose-6-phosphate -> D-fructose-6-phosphate | cytosol | 5.3.1.8 | - | -
rxn21430_c0: RXN-11141 | Glyoxalate + Ureidoglycine -> Glycine + Oxalurate | cytosol | 2.6.1.112 | - | -
rxn06550_c0: [Pyruvate kinase] phosphate phosphohydrolase | H2O + [Pyruvate kinase] phosphate -> Phosphate + H+ + [Pyruvate kinase] | cytosol | 3.1.3.49 | - | -
rxn04943_c0: L-iditol:NAD+ 2-oxidoreductase | NAD + L-Iditol -> NADH + H+ + L-Sorbose | cytosol | 1.1.1.14 | - | -
rxn01141_c0: N,N-Dimethylglycine:oxygen oxidoreductase (demethylating) | H2O + O2 + Dimethylglycine -> H2O2 + Formaldehyde + Sarcosine | cytosol | 1.5.3.10 | - | -
rxn00547_c0: ATP:D-fructose 6-phosphotransferase | ATP + D-Fructose -> ADP + H+ + D-fructose-6-phosphate | cytosol | 2.7.1.1, 2.7.1.4 | - | -
rxn04969_c0: benzoate,NADH:oxygen oxidoreductase (1,2-hydroxylating) | NADH + O2 + H+ + Benzoate -> NAD + 1,2-Dihydroxycyclohexa-3,5-diene-1-carboxylate | cytosol | 1.14.12.10 | - | -
rxn00591_c0: 1,6-dihydroxycyclohexa-2,4-diene-1-carboxylate:NAD+ oxidoreductase | NAD + 1,2-Dihydroxycyclohexa-3,5-diene-1-carboxylate -> NADH + CO2 + Catechol | cytosol | 1.3.1.25 | - | -

Genes: 3251_gene, 30_gene, 1663_gene, 3918_gene, 983_gene, 2265_gene, 3178_gene, 1948_gene, 1614_gene, 988_gene, 2326_gene, 953_gene, 1664_gene, 982_gene, 993_gene, 517_gene, 561_gene, 50_gene, 1100_gene, 375_gene, 372_gene, 365_gene, 374_gene, 369_gene, 1354_gene, 1271_gene, 994_gene, 1159_gene, 978_gene, 370_gene, 1572_gene, 373_gene, 2655_gene, 1660_gene, 1702_gene, 1182_gene, 1289_gene, 1268_gene, 3546_gene, 793_gene, 1571_gene, 1540_gene, 1538_gene, 1541_gene, 51_gene, 371_gene, 366_gene, 368_gene, 560_gene, 367_gene, 792_gene, 2406_gene, 1711_gene, 1710_gene, 402_gene, 1666_gene, 1637_gene, 1_gene, 1670_gene, 3249_gene, 0_gene, 1843_gene, 1381_gene, 184_gene, 1627_gene, 3_gene, 1380_gene, 992_gene, 1115_gene, 1694_gene, 1473_gene, 438_gene, 392_gene, 1698_gene, 2457_gene, 3818_gene, 2566_gene, 617_gene, 259_gene, 266_gene, 265_gene